AGORA2 Cutibacterium acnes SK182: Vitamin B2 metabolism
Organism: Cutibacterium acnes SK182
13 reactions and 13 genes.

1. 3,4-Dihydroxy-2-butanone-4-phosphate synthase (DB4PS), EC 4.1.99.12
   D-ribulose 5-phosphate(2-) => 3,4-dihydroxy-2-butanone 4-phosphate + Formate + H+  (cytosol)
   Genes: 679193.4.1104_6.peg

2. riboflavin synthase (RBFSa), EC 2.5.1.9
   4-(1-D-Ribitylamino)-5-aminouracil + 3,4-dihydroxy-2-butanone 4-phosphate => 6,7-Dimethyl-8-(1-D-ribityl)lumazine + 2 H2O + phosphate  (cytosol)
   Genes: 679193.4.1103_8.peg

3. riboflavin synthase (RBFSb), EC 2.5.1.9
   2 6,7-Dimethyl-8-(1-D-ribityl)lumazine => 4-(1-D-Ribitylamino)-5-aminouracil + Riboflavin  (cytosol)
   Genes: 679193.4.1105_10.peg

4. Riboflavin Kinase (RBFK), EC 2.7.1.26
   ATP + Riboflavin => ADP + FMN + H+  (cytosol)
   Genes: 679193.4.1347_17_19.peg

5. FMN Adenylyltransferase (FMNAT), EC 2.7.7.2
   ATP + FMN + H+ => FAD + Diphosphate  (cytosol)
   Genes: 679193.4.1347_17_19.peg

6. diaminohydroxyphosphoribosylaminopryrimidine deaminase (25drapp) (DHPPDA2), EC 3.5.4.26
   2,5-Diamino-6-(ribosylamino)-4-(3H)-pyrimidinone 5-phosphate + H2O + H+ => 5-Amino-6-(5-phosphoribosylamino)uracil + Ammonium  (cytosol)
   Genes: 679193.4.1106_2_5.peg

7. 5-amino-6-(5-phosphoribosylamino)uracil reductase (APRAUR), EC 1.1.1.193
   5-Amino-6-(5-phosphoribosylamino)uracil + H+ + NADPH => 5-Amino-6-(5-phosphoribitylamino)uracil + NADP+  (cytosol)
   Genes: 679193.4.1106_2_5.peg

8. pyrimidine phosphatase (PMDPHT), EC 3.1.3.-
   5-Amino-6-(5-phosphoribitylamino)uracil + H2O => 4-(1-D-Ribitylamino)-5-aminouracil + phosphate  (cytosol)

9. Ferroxidase (FERO), EC 1.16.3.1
   4 Fe2+ + 4 H+ + O2 => 4 Fe3+ + 2 H2O  (cytosol)
   Genes: HMPREF9205_RS01945

10. GTP cyclohydrolase II (GTPCII), EC 3.5.4.25
   GTP + 3 H2O => 2,5-Diamino-6-hydroxy-4-(5-phosphoribosylamino)-pyrimidine + Formate + 2 H+ + Diphosphate  (cytosol)
   Genes: 679193.4.1104_6.peg

11. diaminohydroxyphosphoribosylaminopyrimidine deaminase (DHPPDA), EC 3.5.4.26
   2,5-Diamino-6-hydroxy-4-(5-phosphoribosylamino)-pyrimidine + H2O + H+ => 5-Amino-6-(5-phosphoribosylamino)uracil + Ammonium  (cytosol)
   Genes: HMPREF9205_RS05705 and (WP_002547749.1 or HMPREF9205_RS05705)

12. GTP diphosphokinase (GTPDPK), EC 2.7.6.5
   ATP + GTP => AMP + Guanosine 3-diphosphate 5-triphosphate + H+  (cytosol)
   Genes: HMPREF9205_RS07355 or WP_002515690.1

13. 5-Nucleotidase (dTMP) (NTD5_a), EC 3.1.3.35, 3.1.3.5, 3.1.3.89
   H2O + NMN => phosphate + N-Ribosylnicotinamide  (cytosol)
   Genes: HMPREF9205_RS10370 or HMPREF9205_RS10375 or HMPREF9205_RS10365

Genes: 679193.4.1106_2_5.peg, 679193.4.1104_6.peg, HMPREF9205_RS05705, WP_002547749.1, HMPREF9205_RS01945, 679193.4.1347_17_19.peg, HMPREF9205_RS07355, WP_002515690.1, HMPREF9205_RS10370, HMPREF9205_RS10375, HMPREF9205_RS10365, 679193.4.1103_8.peg, 679193.4.1105_10.peg